# Cardiolipin Biosynthesis CL(i-12:0/15:0/i-17:0/i-19:0) (SMP0311697)

Organism: Mus musculus
Category: Metabolite Pathway / Metabolic

## Summary
Cardiolipin (CL) is an important component of the inner mitochondrial membrane where it constitutes about 20% of the total lipid composition. It is essential for the optimal function of numerous enzymes that are involved in mitochondrial energy metabolism (Wikipedia). Cardiolipin biosynthesis occurs mainly in the mitochondria, but there also exists an alternative synthesis route for CDP-diacylglycerol that takes place in the endoplasmic reticulum. This second route may supplement this pathway. All membrane-localized enzymes are coloured dark green in the image. First, dihydroxyacetone phosphate (or glycerone phosphate) from glycolysis is used by the cytosolic enzyme glycerol-3-phosphate dehydrogenase [NAD(+)] to synthesize sn-glycerol 3-phosphate. Second, the mitochondrial outer membrane enzyme glycerol-3-phosphate acyltransferase esterifies an acyl-group to the sn-1 position of sn-glycerol 3-phosphate to form 1-acyl-sn-glycerol 3-phosphate (lysophosphatidic acid or LPA). Third, the enzyme 1-acyl-sn-glycerol-3-phosphate acyltransferase converts LPA into phosphatidic acid (PA or 1,2-diacyl-sn-glycerol 3-phosphate) by esterifying an acyl-group to the sn-2 position of the glycerol backbone. PA is then transferred to the inner mitochondrial membrane to continue cardiolipin synthesis. Fourth, magnesium-dependent phosphatidate cytidylyltransferase catalyzes the conversion of PA into CDP-diacylglycerol. Fifth, CDP-diacylglycerol--glycerol-3-phosphate 3-phosphatidyltransferase synthesizes phosphatidylglycerophosphate (PGP). Sixth, phosphatidylglycerophosphatase and protein-tyrosine phosphatase dephosphorylates PGP to form phosphatidylglycerol (PG). Last, cardiolipin synthase catalyzes the synthesis of cardiolipin by transferring a phosphatidyl group from a second CDP-diacylglycerol to PG. It requires a divalent metal cation cofactor.

## References
PMID 3027100, PMID 3755721, PMID 3015943, PMID 1721057, PMID 16682971, PMID 16141072